One subsystem of KG4_re.fbamodel (YunliEricHsieh/IMIC), a genome-scale metabolic model of an organism or community that the file does not name: 20 reactions and 23 genes.
The model file names no subsystems; reactions are grouped by the subsystem or pathway that their identifiers have in BiGG, VMH, KEGG or MetaCyc, so a group may be only a fragment of its pathway.

1. GTP:oxaloacetate carboxy-lyase (adding GTP;phosphoenolpyruvate-forming), EC 4.1.1.32
   Oxaloacetate + GTP -> CO2 + GDP + Phosphoenolpyruvate  (cytosol)
   Genes: gene-HLX46_RS07900

2. ATP:pyruvate 2-O-phosphotransferase, EC 2.7.1.40
   ADP + Phosphoenolpyruvate + H+ -> ATP + Pyruvate  (cytosol)
   Genes: gene-HLX46_RS05375

3. (S)-Lactate:NAD+ oxidoreductase, EC 1.1.1.27
   NAD + L-Lactate <-> NADH + Pyruvate + H+  (cytosol)
   Genes: gene-HLX46_RS10400 or gene-HLX46_RS12785

4. pyruvate:thiamin diphosphate acetaldehydetransferase (decarboxylating), EC 2.2.1.6, 1.2.4.1, 4.1.1.1
   Pyruvate + TPP + H+ -> CO2 + 2-Hydroxyethyl-ThPP  (cytosol)
   Genes: gene-HLX46_RS13355 or gene-HLX46_RS11530 or gene-HLX46_RS08260

5. 2-(alpha-Hydroxyethyl)thiamine diphosphate:lipoamide, EC 1.2.4.1
   Lipoamide + 2-Hydroxyethyl-ThPP -> TPP + S-Acetyldihydrolipoamide  (cytosol)
   Genes: gene-HLX46_RS08260

6. acetyl-CoA:enzyme N6-(dihydrolipoyl)lysine S-acetyltransferase, EC 2.3.1.12
   CoA + S-Acetyldihydrolipoamide -> Acetyl-CoA + Dihydrolipoamide  (cytosol)
   Genes: gene-HLX46_RS00550

7. rxn00544, EC 4.1.1.1
   2-Hydroxyethyl-ThPP -> TPP + Acetaldehyde  (cytosol)
   Genes: gene-HLX46_RS11530

8. Acetaldehyde:NAD+ oxidoreductase, EC 1.2.1.3, 1.2.1.5
   H2O + NAD + Acetaldehyde -> NADH + Acetate + 2 H+  (cytosol)
   Genes: gene-HLX46_RS08810 and gene-HLX46_RS00205

9. Acetate:CoA ligase (AMP-forming), EC 6.2.1.1
   ATP + CoA + Acetate -> PPi + AMP + Acetyl-CoA + H+  (cytosol)
   Genes: gene-HLX46_RS11420

10. Ethanol:NAD+ oxidoreductase, EC 1.1.1.1, 1.1.1.71
   NAD + Ethanol <-> NADH + H+ + Acetaldehyde  (cytosol)
   Genes: gene-HLX46_RS08800 and gene-HLX46_RS03060

11. 2-phospho-D-glycerate hydro-lyase (phosphoenolpyruvate-forming), EC 4.2.1.11
   2-Phospho-D-glycerate <-> H2O + Phosphoenolpyruvate  (cytosol)
   Genes: gene-HLX46_RS04500

12. beta-D-Glucose 6-phosphate ketol-isomerase, EC 5.3.1.9
   beta-D-Glucose 6-phosphate <-> D-fructose-6-phosphate  (cytosol)
   Genes: gene-HLX46_RS08495

13. D-glucose-6-phosphate aldose-ketose-isomerase, EC 5.3.1.9
   D-glucose-6-phosphate <-> D-fructose-6-phosphate  (cytosol)
   Genes: gene-HLX46_RS08495

14. 2-Phospho-D-glycerate 2,3-phosphomutase, EC 5.4.2.1, 5.4.2.12, 5.4.2.11
   2-Phospho-D-glycerate <-> 3-Phosphoglycerate  (cytosol)
   Genes: gene-HLX46_RS00990

15. ATP:3-phospho-D-glycerate 1-phosphotransferase, EC 2.7.2.3
   ATP + 3-Phosphoglycerate <-> ADP + 1,3-Bisphospho-D-glycerate  (cytosol)
   Genes: gene-HLX46_RS11985

16. D-Glyceraldehyde-3-phosphate:NAD+ oxidoreductase(phosphorylating), EC 1.2.1.12, 1.2.1.59
   NAD + Phosphate + Glyceraldehyde3-phosphate <-> NADH + H+ + 1,3-Bisphospho-D-glycerate  (cytosol)
   Genes: gene-HLX46_RS11990

17. D-Glyceraldehyde-3-phosphate:NADP+ oxidoreductase(phosphorylating), EC 1.2.1.59, 1.2.1.13
   NADPH + H+ + 1,3-Bisphospho-D-glycerate -> NADP + Phosphate + Glyceraldehyde3-phosphate  (cytosol)
   Genes: gene-HLX46_RS02285

18. D-glyceraldehyde-3-phosphate aldose-ketose-isomerase, EC 5.3.1.1
   Glyceraldehyde3-phosphate <-> Glycerone-phosphate  (cytosol)
   Genes: gene-HLX46_RS13865 or gene-HLX46_RS11980

19. 3-Phospho-D-glyceroyl phosphate phosphohydrolase, EC 3.6.1.7
   H2O + 1,3-Bisphospho-D-glycerate -> Phosphate + H+ + 3-Phosphoglycerate  (cytosol)
   Genes: gene-HLX46_RS10455

20. alpha-D-Glucose 1-phosphate 1,6-phosphomutase, EC 5.4.2.5, 5.4.2.2
   Glucose-1-phosphate <-> D-glucose-6-phosphate  (cytosol)
   Genes: gene-HLX46_RS11715

Subsystem: Glycolysis / Gluconeogenesis